One subsystem of Path2Models BMID000000141584, a genome-scale metabolic model of Bacillus thuringiensis subsp. finitimus (strain YBT-020): 3 reactions and 2 genes.
The model assigns no subsystems; reactions are grouped by the KEGG pathway of their KEGG reaction, so a group may be only a fragment of its pathway. Arrows are two-way because the pipeline did not curate directions.

1. D-Arginine:2-oxoglutarate aminotransferase, EC 2.6.1.21
   D-argininium(1+) + a 2-oxocarboxylate <-> 5-guanidino-2-oxopentanoate + a D-amino acid  (intracellular)
   Genes: YBT020_11560 or YBT020_26080

2. D-Ornithine:2-oxoglutarate aminotransferase, EC 2.6.1.21
   D-ornithinium(1+) + a 2-oxocarboxylate <-> 5-amino-2-oxopentanoic acid zwitterion + a D-amino acid  (intracellular)
   Genes: YBT020_11560 or YBT020_26080

3. D-Ornithine:oxygen oxidoreductase (deaminating), EC 1.4.3.3
   NH4(+) + 5-amino-2-oxopentanoic acid zwitterion + hydrogen peroxide <-> D-ornithinium(1+) + H2O + dioxygen  (intracellular)
   Genes: YBT020_11560 or YBT020_26080

Subsystem: D-Arginine and D-ornithine metabolism